One subsystem of Path2Models BMID000000142612, a genome-scale metabolic model of Neisseria meningitidis serogroup B (strain NZ-05/33): 2 reactions and 2 genes.
The model assigns no subsystems; reactions are grouped by the KEGG pathway of their KEGG reaction, so a group may be only a fragment of its pathway. Arrows are two-way because the pipeline did not curate directions.

- 2 H(+) + 2-oxoadipate(2-) + Enzyme N6-(lipoyl)lysine <-> CO(2) + [Dihydrolipoyllysine-residue succinyltransferase] S-glutaryldihydrolipoyllysine in the intracellular. 2-Oxoadipate:lipoamde 2-oxidoreductase(decarboxylating and acceptor-succinylating) (EC 1.2.4.2), encoded by NMBNZ0533_1004. KEGG R01940.
- dihydrolipoylprotein + glutaryl-CoA(5-) <-> CoA + [Dihydrolipoyllysine-residue succinyltransferase] S-glutaryldihydrolipoyllysine in the intracellular. Glutaryl-CoA:dihydrolipoamide S-succinyltransferase (EC 2.3.1.61), encoded by NMBNZ0533_1005. KEGG R02571.

Subsystem: Lysine degradation